A KEGG organism pathway
Organism: Escherichia coli K-12 W3110 (Prokaryotes > Bacteria > Enterobacteria > Escherichia)
Derived from the reference map by orthology, which does not show that the pathway is active here.

## Genes
* rpsT (JW0022): 30S ribosomal subunit protein S20 [K02968]
* rpsB (JW0164): 30S ribosomal subunit protein S2 [K02967]
* rpsA (JW0894): 30S ribosomal subunit protein S1 [K02945]
* rpmF (JW1075): 50S ribosomal subunit protein L32 [K02911]
* rplT (JW1706): 50S ribosomal subunit protein L20 [K02887]
* rpmI (JW1707): 50S ribosomal subunit protein L35 [K02916]
* rplY (JW2173): 50S ribosomal subunit protein L25 [K02897]
* rplS (JW2587): 50S ribosomal subunit protein L19 [K02884]
* rpsP (JW2590): 30S ribosomal subunit protein S16 [K02959]
* rpsU (JW3037): 30S ribosomal subunit protein S21 [K02970]
* rpsO (JW3134): 30S ribosomal subunit protein S15 [K02956]
* rpmA (JW3152): 50S ribosomal subunit protein L27 [K02899]
* rplU (JW3153): 50S ribosomal subunit protein L21 [K02888]
* rpsI (JW3199): 30S ribosomal subunit protein S9 [K02996]
* rplM (JW3200): 50S ribosomal subunit protein L13 [K02871]
* rplQ (JW3256): 50S ribosomal subunit protein L17 [K02879]
* rpsD (JW3258): 30S ribosomal subunit protein S4 [K02986]
* rpsK (JW3259): 30S ribosomal subunit protein S11 [K02948]
* rpsM (JW3260): 30S ribosomal subunit protein S13 [K02952]
* rpmJ (JW3261): 50S ribosomal subunit protein L36 [K02919]
* rplO (JW3263): 50S ribosomal subunit protein L15 [K02876]
* rpmD (JW3264): 50S ribosomal subunit protein L30 [K02907]
* rpsE (JW3265): 30S ribosomal subunit protein S5 [K02988]
* rplR (JW3266): 50S ribosomal subunit protein L18 [K02881]
* rplF (JW3267): 50S ribosomal subunit protein L6 [K02933]
* rpsH (JW3268): 30S ribosomal subunit protein S8 [K02994]
* rpsN (JW3269): 30S ribosomal subunit protein S14 [K02954]
* rplE (JW3270): 50S ribosomal subunit protein L5 [K02931]
* rplX (JW3271): 50S ribosomal subunit protein L24 [K02895]
* rplN (JW3272): 50S ribosomal subunit protein L14 [K02874]
* rpsQ (JW3273): 30S ribosomal subunit protein S17 [K02961]
* rpmC (JW3274): 50S ribosomal subunit protein L29 [K02904]
* rplP (JW3275): 50S ribosomal subunit protein L16 [K02878]
* rpsC (JW3276): 30S ribosomal subunit protein S3 [K02982]
* rplV (JW3277): 50S ribosomal subunit protein L22 [K02890]
* rpsS (JW3278): 30S ribosomal subunit protein S19 [K02965]
* rplB (JW3279): 50S ribosomal subunit protein L2 [K02886]
* rplW (JW3280): 50S ribosomal subunit protein L23 [K02892]
* rplD (JW3281): 50S ribosomal subunit protein L4 [K02926]
* rplC (JW3282): 50S ribosomal subunit protein L3 [K02906]
* rpsJ (JW3283): 30S ribosomal subunit protein S10 [K02946]
* rpsG (JW3303): 30S ribosomal subunit protein S7 [K02992]
* rpsL (JW3304): 30S ribosomal subunit protein S12 [K02950]
* rpmG (JW3611): 50S ribosomal subunit protein L33 [K02913]
* rpmB (JW3612): 50S ribosomal subunit protein L28 [K02902]
* rpmH (JW3680): 50S ribosomal subunit protein L34 [K02914]
* rpmE (JW3907): 50S ribosomal subunit protein L31 [K02909]
* rplK (JW3946): 50S ribosomal subunit protein L11 [K02867]
* rplA (JW3947): 50S ribosomal subunit protein L1 [K02863]
* rplJ (JW3948): 50S ribosomal subunit protein L10 [K02864]
* rplL (JW3949): 50S ribosomal subunit protein L7/L12 [K02935]
* rpsF (JW4158): 30S ribosomal subunit protein S6 [K02990]
* rpsR (JW4160): 30S ribosomal subunit protein S18 [K02963]
* rplI (JW4161): 50S ribosomal subunit protein L9 [K02939]
* ykgM (JW5034): predicted ribosomal protein [K02919]
* ykgM (JW5035): predicted ribosomal protein [K02909]
* rrsH (JWR0001): 16S ribosomal RNA [K01977]
* rrlH (JWR0004): 23S ribosomal RNA [K01980]
* rrfH (JWR0005): 5S ribosomal RNA [K01985]
* rrfG (JWR0051): 5S ribosomal RNA [K01985]
* rrlG (JWR0052): 23S ribosomal RNA [K01980]
* rrsG (JWR0054): 16S ribosomal RNA [K01977]
* rrfF (JWR0073): 5S ribosomal RNA [K01985]
* rrfD (JWR0075): 5S ribosomal RNA [K01985]
* rrlD (JWR0076): 23S ribosomal RNA [K01980]
* rrsD (JWR0079): 16S ribosomal RNA [K01977]
* rrsC (JWR0082): 16S ribosomal RNA [K01977]
* rrlC (JWR0084): 23S ribosomal RNA [K01980]
* rrfC (JWR0085): 5S ribosomal RNA [K01985]
* rrsA (JWR0092): 16S ribosomal RNA [K01977]
* rrlA (JWR0095): 23S ribosomal RNA [K01980]
* rrfA (JWR0096): 5S ribosomal RNA [K01985]
* rrsB (JWR0099): 16S ribosomal RNA [K01977]
* rrlB (JWR0101): 23S ribosomal RNA [K01980]
* rrfB (JWR0102): 5S ribosomal RNA [K01985]
* rrsE (JWR0107): 16S ribosomal RNA [K01977]
* rrlE (JWR0109): 23S ribosomal RNA [K01980]
* rrfE (JWR0110): 5S ribosomal RNA [K01985]

This pathway is Ribosome - Escherichia coli K-12 W3110.
KEGG pathway ecj03010
Class: Genetic Information Processing > Translation
